# Benzoate degradation - Streptococcus agalactiae 2-22 (serotype Ib)
KEGG pathway sagl00362
Organism: Streptococcus agalactiae 2-22 (serotype Ib) (Prokaryotes > Bacteria > Bacilli > Streptococcus)
Derived from the reference map by orthology, which does not show that the pathway is active here.
Class: Metabolism > Xenobiotics biodegradation and metabolism

Reactions
  Catechol => 2-Hydroxymuconate semialdehyde. Catechol + Oxygen <=> 2-Hydroxymuconate semialdehyde (R00816, EC 1.13.11.2). Catalysed by catechol 2,3-dioxygenase: GBS222_1687.
  2-Hydroxymuconate <=> gamma-Oxalocrotonate (R03966, EC 5.3.2.6). Catalysed by 4-oxalocrotonate tautomerase: GBS222_0903.
  2-Carboxy-2,5-dihydro-5-oxofuran-2-acetate <=> 2-Oxo-2,3-dihydrofuran-5-acetate. 2-Carboxy-2,5-dihydro-5-oxofuran-2-acetate <=> 2-Oxo-2,3-dihydrofuran-5-acetate + CO2 (R03470, EC 4.1.1.44). Catalysed by 4-carboxymuconolactone decarboxylase: GBS222_0386.
  (S)-3-Hydroxybutanoyl-CoA => Acetoacetyl-CoA. (S)-3-Hydroxybutanoyl-CoA + NADP+ <=> Acetoacetyl-CoA + NADPH + H+ (R01976, EC 1.1.1.157). Catalysed by 3-hydroxybutyryl-CoA dehydrogenase: GBS222_1399.
  Acetoacetyl-CoA => Acetyl-CoA. 2 Acetyl-CoA <=> CoA + Acetoacetyl-CoA (R00238, EC 2.3.1.9). Catalysed by acetyl-CoA C-acetyltransferase: GBS222_0444.
  3-Sulfocatechol => 2-Hydroxymuconate. 3-Sulfocatechol + Oxygen + H2O <=> 2-Hydroxymuconate + Sulfite (R07795, EC 1.13.11.2). Catalysed by catechol 2,3-dioxygenase: GBS222_1687.
